84110.0 (lanl/friendlyNets), a genome-scale metabolic model of Slackia heliotrinireducens: subsystems with one or two reactions
The model file names no subsystems; reactions are grouped by the subsystem or pathway that their identifiers have in BiGG, VMH, KEGG or MetaCyc, so a group may be only a fragment of its pathway.

(aminomethyl)phosphonate degradation
1. diphosphate phosphohydrolase (rxn00001_c0), EC 3.6.1.1
   H2O + PPi → 2 Phosphate + H+  (cytosol)
   Genes: VEH01208.1

Taurine and hypotaurine metabolism
1. ATP:acetate phosphotransferase (rxn00225_c0), EC 2.7.2.1, 2.7.2.15
   ATP + Acetate ⇌ Acetylphosphate + ADP  (cytosol)
   Genes: VEH00399.1 or VEH02912.1
2. acetyl-CoA:phosphate acetyltransferase (rxn00173_c0), EC 2.3.1.8
   Phosphate + Acetyl-CoA ⇌ CoA + Acetylphosphate  (cytosol)
   Genes: VEH00216.1 or VEH00405.1

Fructose and mannose metabolism
1. ATP:D-fructose-1-phosphate 6-phosphotransferase (rxn01492_c0), EC 2.7.1.56
   ATP + D-fructose-1-phosphate → D-fructose-1,6-bisphosphate + ADP + H+  (cytosol)
   Genes: VEH00610.1

L-lysine biosynthesis I
1. L-Aspartate-4-semialdehyde hydro-lyase (adding pyruvate and cyclizing) (rxn01644_c0), EC 4.2.1.52
   L-Aspartate4-semialdehyde + Pyruvate → Dihydrodipicolinate + 2 H2O + H+  (cytosol)
   Genes: VEH03487.1

Lipoic acid metabolism
1. ATP:lipoate adenylyltransferase (rxn07584_c0), EC 2.7.7.63
   Lipoate + ATP → Lipoyl-AMP + PPi  (cytosol)
   Genes: VEH00721.1
2. ATP:lipoate adenylyltransferase (rxn15699_c0), EC 2.7.7.63
   (R)-Lipoic acid + ATP → PPi + Lipoyl-AMP  (cytosol)
   Genes: VEH00721.1

Lysine degradation
1. L-Lysine 2,3-aminomutase (rxn00321_c0), EC 5.4.3.2
   L-Lysine ⇌ L-beta-Lysine  (cytosol)
   Genes: VEH00409.1
2. 6-Amino-2-oxohexanoate cyclation (rxn02916_c0)
   2-Oxo-6-aminocaproate → delta1-Piperideine-2-carboxylate + H2O + H+  (cytosol)

Aminoacyl-tRNA biosynthesis
1. L-Proline:tRNA(Pro) ligase (AMP-forming) (rxn06445_c0), EC 6.1.1.15
   tRNA(Pro) + ATP + L-Proline → L-Prolyl-tRNA(Pro) + PPi + AMP + 2 H+  (cytosol)
   Genes: VEH02618.1

rubber biosynthesis
1. Farnesyl diphosphate:Isopentenyl diphosphate farnesyl cistransferase (rxn03843_c0), EC 2.5.1.-
   Farnesyldiphosphate + Isopentenyldiphosphate → trans,trans,cis-Geranylgeranyl diphosphate + PPi + H+  (cytosol)
   Genes: VEH02628.1

Butanoate metabolism
1. rxn02527 (rxn02527_c0), EC 1.1.1.-
   Butanal + NADH + H+ ⇌ n-Butanol + NAD  (cytosol)
   Genes: VEG99493.1
2. Acetoacetate:CoA ligase (AMP-forming) (rxn00988_c0), EC 6.2.1.16
   Acetoacetate + ATP + CoA → PPi + AMP + H+ + Acetoacetyl-CoA  (cytosol)
   Genes: VEH02430.1 or VEG99842.1 or VEH02668.1 or VEH01374.1

glycerol degradation V
1. Phosphoenolpyruvate:glycerone phosphotransferase (rxn00745_c0), EC 2.7.1.121
   Phosphoenolpyruvate + Glycerone ⇌ Pyruvate + Glycerone-phosphate  (cytosol)
   Genes: VEH00606.1

Glutathione metabolism
1. L-cysteinylglycine dipeptidase (rxn00650_c0), EC 3.4.11.1, 3.4.11.2, 3.4.11.23
   H2O + Cys-Gly ⇌ Glycine + L-Cysteine  (cytosol)
   Genes: VEH00146.1 or VEG99736.1 or VEG99581.1
2. Glutathione:hydrogen-peroxide oxidoreductase (rxn00205_c0), EC 1.11.1.9
   2 GSH + H2O2 → Oxidized glutathione + 2 H2O  (cytosol)
   Genes: VEH02073.1

ATP biosynthesis
1. F(1)-ATPase (rxn08173_c0), EC 3.6.3.14, 7.1.2.2
   ADP [cytosol] + Phosphate [cytosol] + 4 H+ [extracellular space] ⇌ H2O [cytosol] + ATP [cytosol] + 3 H+ [cytosol]
   Genes: VEH02204.1 or VEH02208.1 or VEH02206.1 or (VEH02202.1 and VEH02196.1 and VEH02198.1 and VEH02194.1 and VEH02200.1)
2. coupling factors (F0, F1 and CF1) (rxn10042_c0), EC 3.6.3.14, 7.1.2.2
   ADP [cytosol] + Phosphate [cytosol] + 4 H+ [extracellular space] → H2O [cytosol] + ATP [cytosol] + 3 H+ [cytosol]

adenosylcobalamin biosynthesis II (aerobic)
1. S-adenosyl-L-methionine:uroporphyrinogen-III C-methyltransferase (rxn05005_c0), EC 2.1.1.107
   S-Adenosyl-L-methionine + UroporphyrinogenIII ⇌ Precorrin 1 + S-Adenosyl-homocysteine + H+  (cytosol)
   Genes: VEH00296.1
2. S-adenosyl-L-methionine:precorrin-1 C-methyltransferase (rxn05006_c0), EC 2.1.1.107
   S-Adenosyl-L-methionine + Precorrin 1 ⇌ S-Adenosyl-homocysteine + Precorrin 2  (cytosol)
   Genes: VEH00296.1

D-Alanine metabolism
1. alanine racemase (rxn00283_c0), EC 5.1.1.1
   L-Alanine ⇌ D-Alanine  (cytosol)
   Genes: VEG99548.1
2. D-AlanineD-Alanine ligase (ADP-forming) (rxn00851_c0), EC 6.3.2.4
   ATP + 2 D-Alanine → ADP + Phosphate + H+ + Ala-Ala  (cytosol)
   Genes: VEH03535.1

Thiamine metabolism
1. ATP:thiamine diphosphotransferase (rxn00440_c0), EC 2.7.6.2
   Thiamin + ATP → TPP + AMP + H+  (cytosol)
   Genes: VEG99782.1
2. 1-Deoxy-D-xylulose-5-phosphate pyruvate-lyase (carboxylating) (rxn03909_c0), EC 2.2.1.7
   Pyruvate + H+ + Glyceraldehyde3-phosphate → CO2 + 1-deoxy-D-xylulose5-phosphate  (cytosol)
   Genes: VEG99613.1

aerobic respiration I (cytochrome c)
1. dihydronicotinamide adenine dinucleotide-coenzyme Q reductase (rxn08975_c0), EC 1.6.5.2, 1.6.5.3, 1.6.5.9
   NADH + H+ + Ubiquinone-8 → NAD + Ubiquinol-8  (cytosol)
   Genes: VEH01260.1
2. fumarate reductase complex (i.e. FRD, involved in anaerobic respiration, repressed in aerobic respiration) (rxn09272_c0), EC 1.3.5.1, 1.3.99.1
   Succinate + Ubiquinone-8 ⇌ Fumarate + Ubiquinol-8  (cytosol)
   Genes: VEH03249.1 or VEG98888.1 or VEH03251.1 or VEH03253.1 or VEG98887.1 or VEH02436.1 or VEG99481.1 or VEG98755.1 or VEH00496.1

vancomycin resistance I
1. D-Ala-D-Ala dipeptidase (rxn07466_c0), EC 3.4.13.22, 3.4.17.14
   Ala-Ala + H2O ⇌ 2 D-Alanine  (cytosol)
   Genes: VEH03054.1

ophiobolin F biosynthesis
1. geranylgeranyl-diphosphate:isopentenyl-diphosphate transtransferase (rxn05287_c0), EC 2.5.1.81
   Geranylgeranyl diphosphate + Isopentenyldiphosphate → pendp + PPi + H+  (cytosol)
   Genes: VEH02174.1

Sulfur metabolism
1. adenosine 3',5'-bisphosphate,sulfite:oxidized-thioredoxin oxidoreductase (3'-phosphoadenosine-5'-phosphosulfate -forming) (rxn05239_c0), EC 1.8.4.8
   3-phosphoadenylylsulfate + trdrd → Adenosine 3-5-bisphosphate + H+ + Sulfite + trdox  (cytosol)
   Genes: VEH00808.1 or VEH02924.1
2. rxn40040_c0
   5 H2O + 8 Cytochrome c3+ + H2S2O3 → 2 Sulfate + 11 H+ + 8 Cytochrome c2+  (cytosol)

enterobacterial common antigen biosynthesis
1. UDP-N-acetyl-D-glucosamine:undecaprenyl-phosphate N-acetyl-D-glucosamine phosphotransferase (rxn08040_c0), EC 2.7.8.33
   UDP-N-acetylglucosamine + Undecaprenylphosphate ⇌ Undecaprenyl diphospho N-acetyl-glucosamine + UMP  (cytosol)
   Genes: VEH00890.1
2. dTDP-4-amino-4,6-dideoxy-D-galactose:2-oxoglutarate aminotransferase (rxn03066_c0), EC 2.6.1.-, 2.6.1.33, 2.6.1.59
   dTDP-4-amino-4,6-dideoxy-D-galactose + 2-Oxoglutarate ⇌ L-Glutamate + dTDP-4-oxo-6-deoxy-D-glucose  (cytosol)
   Genes: VEH00825.1

Fatty acid elongation
1. (S)-Hydroxyhexanoyl-CoA:NAD+ oxidoreductase (rxn03249_c0), EC 1.1.1.211, 1.1.1.35
   (S)-Hydroxyhexanoyl-CoA + NAD ⇌ 3-Oxohexanoyl-CoA + NADH + H+  (cytosol)
   Genes: VEG98766.1

Selenocompound metabolism
1. ATP:selenide, water phosphotransferase (rxn02569_c0), EC 2.7.9.3
   Selenide + H2O + ATP → Selenophosphate + Phosphate + AMP + 2 H+  (cytosol)
   Genes: VEH02956.1

Carbon fixation in photosynthetic organisms
1. D-Fructose 6-phosphate:D-glyceraldehyde-3-phosphate glycolaldehyde transferase (rxn00785_c0), EC 2.2.1.1
   D-fructose-6-phosphate + Glyceraldehyde3-phosphate ⇌ D-Xylulose5-phosphate + D-Erythrose4-phosphate  (cytosol)
   Genes: VEG99792.1 or VEG99794.1

long-chain fatty acid activation
1. acyl-coenzyme A ligase (rxn09449_c0), EC 6.2.1.3
   ATP + CoA + ocdca → PPi + AMP + H+ + strcoa  (cytosol)
   Genes: VEH02430.1 or VEG99842.1 or VEH02668.1 or VEH01374.1
2. acyl-coenzyme A ligase (rxn05736_c0), EC 6.2.1.3
   ATP + CoA + Myristic acid → PPi + AMP + H+ + Myristoyl-CoA  (cytosol)
   Genes: VEH02430.1 or VEG99842.1 or VEH02668.1 or VEH01374.1

Carbon fixation pathways in prokaryotes
1. Succinate:(acceptor) oxidoreductase (rxn00288_c0), EC 1.3.99.1
   Fumarate + FADH2 → FAD + Succinate + H+  (cytosol)
   Genes: VEH02436.1 or VEG99481.1 or VEG98755.1 or VEH00496.1

beta-Alanine metabolism
1. 3-aminopropanal:NAD+ oxidoreductase (rxn00653_c0), EC 1.2.1.-, 1.2.1.19, 1.2.1.3
   beta-Alanine + NADH + 2 H+ ⇌ 3-Aminopropanal + H2O + NAD  (cytosol)
   Genes: VEH02727.1

Lipopolysaccharide biosynthesis
1. (R)-3-Hydroxytetradecanoly-[acyl-carrier-protein]:UDP-N-acetyl-glucosamine 3-O-(3-hydroxytetradecanoyl)transferase (rxn06729_c0), EC 2.3.1.129
   UDP-N-acetylglucosamine + H+ + HMA → UDP-3-O-(beta-hydroxymyristoyl)-N-acetylglucosamine + ACP  (cytosol)
   Genes: VEH00212.1 or VEH02636.1 or VEG98613.1

9-decynoate biosynthesis
1. acyl-[acyl-carrier-protein] synthetase  (n-C10:0) (rxn08021_c0), EC 6.2.1.20
   ATP + Decanoate + ACP → PPi + AMP + H+ + Decanoyl-ACP  (cytosol)
   Genes: VEH00212.1 or VEH02636.1 or VEG98613.1

bis(guanylyl molybdenum cofactor) biosynthesis
1. rxn41683_c0
   H+ + Molybdopterin + Mo-molybdopterin ⇌ H2O + bis(molybdenum cofactor)  (cytosol)
   Genes: VEG98663.1
2. rxn44539_c0, EC 2.7.7.77
   bis(molybdenum cofactor) + 2 GTP ⇌ bis(guanylyl molybdopterin) cofactor + 2 PPi  (cytosol)
   Genes: VEG98663.1

guanylyl molybdenum cofactor biosynthesis
1. MobA (rxn26021_c0), EC 2.7.7.77
   GTP + Mo-molybdopterin ⇌ MGD + PPi  (cytosol)
   Genes: VEG98663.1

pyruvate fermentation to acetate and lactate I
1. pyruvate:NAD+ 2-oxidoreductase (CoA-acetylating) (rxn00154_c0), EC 1.2.1.-, 1.2.1.M10, 1.2.4.1
   NAD + CoA + Pyruvate → NADH + CO2 + Acetyl-CoA  (cytosol)
   Genes: VEH00723.1

S-methyl-5'-thioadenosine degradation III
1. S-methyl-5'-thioadenosine amidohydrolase (rxn16503_c0), EC 3.5.4.31
   H2O + H+ + 5-Methylthioadenosine → 5'-Deoxy-5'-methylthioinosine + NH3  (cytosol)
   Genes: VEH01440.1 or VEH01440.1

bis(tungstenpterin) cofactor biosynthesis
1. tungstate transport via ABC system (periplasm) (rxn09333_c0), EC 7.3.2.g
   tungstate [extracellular space] + H2O [cytosol] + ATP [cytosol] → tungstate [cytosol] + ADP [cytosol] + Phosphate [cytosol] + H+ [cytosol]
   Genes: VEH03291.1 or VEH03295.1 or VEH03293.1

methylerythritol phosphate pathway I
1. rxn43581_c0, EC 1.17.7.3
   Oxidized-flavodoxins + H2O + 1-Hydroxy-2-methyl-2-butenyl 4-diphosphate ⇌ Reduced-flavodoxins + 2 H+ + 2-C-methyl-D-erythritol2-4-cyclodiphosphate  (cytosol)
   Genes: VEH02620.1

glycogen degradation I
1. maltodextrin phosphorylase (rxn26127_c0), EC 2.4.1.1
   Phosphate + Maltotetraose → Glucose-1-phosphate + Amylotriose  (cytosol)
   Genes: VEH01350.1

Tryptophan metabolism
1. rxn02989 (rxn02989_c0)
   2-Amino-3-carboxymuconate semialdehyde → Quinolinate + H2O  (cytosol)

L-lysine degradation VII
1. RXN-8243 (rxn24718_c0)
   H2O2 + 2-Oxo-6-aminocaproate → 5-Aminopentanoate + H2O + CO2  (cytosol)

poly(ribitol phosphate) wall teichoic acid biosynthesis I (B. subtilis)
1. UDP-N-acetyl-D-mannosamine:N-acetyl-beta-D-glucosaminyldiphosphoundecaprenol beta-1,4-N-acetylmannosaminyltransferase (rxn03852_c0), EC 2.4.1.187
   UDP-N-acetyl-D-mannosamine + Undecaprenyl diphospho N-acetyl-glucosamine → UDP + N-Acetyl-beta-D-mannosaminyl-1,4-N-acetyl-D- glucosaminyldiphosphoundecaprenol  (cytosol)

trehalose biosynthesis I
1. UDPglucose:D-glucose-6-phosphate 1-alpha-D-glucosyltransferase (rxn00605_c0), EC 2.4.1.15
   UDP + Trehalose 6-phosphate → UDP-glucose + D-glucose-6-phosphate  (cytosol)

pyridoxal 5'-phosphate biosynthesis II
1. pyridoxal 5'-phosphate synthase (glutamine hydrolyzing) (rxn21635_c0), EC 4.3.3.6
   L-Glutamine + ribose-5-phosphate + Glyceraldehyde3-phosphate → 3 H2O + Phosphate + Pyridoxal phosphate + L-Glutamate + H+  (cytosol)

adenosylcobalamin biosynthesis I (anaerobic)
1. rxn48543_c0
   Cobalt-factor III + A(H2) → Cobalt-precorrin 3 + an oxidized electron carrier  (cytosol)

dissimilatory sulfate reduction II (to thiosulfate)
1. rxn46249_c0
   3 H2O + H2S2O3 + 2 an oxidized electron carrier → 3 H+ + 2 Sulfite + 2 A(H2)  (cytosol)